Caprolactam degradation in halophilic archaeon DL31
Subsystem of Path2Models BMID000000141091, a genome-scale metabolic model of halophilic archaeon DL31. It holds 1 reaction and 2 genes.
The model assigns no subsystems; reactions are grouped by the KEGG pathway of their KEGG reaction, so a group may be only a fragment of its pathway. Arrows are two-way because the pipeline did not curate directions.

reaction | equation | compartment | EC | gene rule | PMID
MNXR60328_i: (S)-3-hydroxyacyl-CoA:NAD+ oxidoreductase | H(+) + NADH(2-) + 3-oxoadipyl-CoA(5-) <=> 3-hydroxyadipyl-CoA + NAD(+) | intracellular | 1.1.1.157, 1.1.1.35 | Halar_0753 or Halar_3554 | -